One subsystem of EMBL GEMs Bacillus infantis NRRL B 14911, a genome-scale metabolic model of Bacillus infantis NRRL B 14911: 7 reactions and 8 genes.
The model file names no subsystems; reactions are grouped by the subsystem or pathway that their identifiers have in BiGG, VMH, KEGG or MetaCyc, so a group may be only a fragment of its pathway.

- Isocitrate -> Glyoxylate + Succinate in the cytosol. Isocitrate lyase (EC 4.1.3.1), encoded by WP_009792543.1.
- Acetyl-CoA + Glyoxylate + H2O -> CoA + H+ + L-Malate in the cytosol. Malate synthase (EC 2.3.3.9), encoded by WP_009793220.1.
- L-Malate + NAD+ -> CO2 + NADH + Pyruvate in the cytosol. Malic enzyme (NAD) (EC 1.1.1.39), encoded by ACZZZ1_RS05110.
- L-Malate + NADP+ -> CO2 + NADPH + Pyruvate in the cytosol. Malic enzyme (NADP) (EC 1.1.1.40), encoded by ystJ.
- H2O + Diphosphate -> H+ + 2 Phosphate in the cytosol. Inorganic diphosphatase (EC 3.6.1.1), encoded by ACZZZ1_RS19425 or WP_009792972.1 or WP_009795461.1.
- H2O + Inorganic triphosphate -> H+ + Phosphate + Diphosphate in the cytosol. Inorganic triphosphatase (EC 3.6.1.25), encoded by WP_009795461.1.
- ATP + Oxaloacetate -> ADP + CO2 + Phosphoenolpyruvate in the cytosol. Phosphoenolpyruvate carboxykinase (EC 4.1.1.49), encoded by pckA.

Genes: WP_009792543.1, WP_009793220.1, ACZZZ1_RS05110, ystJ, ACZZZ1_RS19425, WP_009792972.1, WP_009795461.1, pckA

Subsystem: Anaplerotic Reactions